One subsystem of 17453 (SBRG/Pseudomonas_putida_GEMs), a genome-scale metabolic model of an organism or community that the file does not name: 4 reactions and 5 genes.
The model file names no subsystems; reactions are grouped by the subsystem or pathway that their identifiers have in BiGG, VMH, KEGG or MetaCyc, so a group may be only a fragment of its pathway.

- 2-C-methyl-D-erythritol 4-phosphate + H+ + CTP → 4-(cytidine 5'-diphospho)-2-C-methyl-D-erythritol + Diphosphate in the cytosol. 2-C-methyl-D-erythritol 4-phosphate cytidylyltransferase (EC 2.7.7.60), encoded by PP_1614 or 12633_01184.
- 2-phospho-4-(cytidine 5'-diphospho)-2-C-methyl-D-erythritol → 2-C-methyl-D-erythritol 2,4-cyclodiphosphate + CMP in the cytosol. 2-C-methyl-D-erythritol 2,4-cyclodiphosphate synthase (EC 4.6.1.12), encoded by PP_1618.
- Glyceraldehyde 3-phosphate + H+ + Pyruvate → CO2 + 1-deoxy-D-xylulose 5-phosphate in the chloroplast. 1-deoxy-D-xylulose-5-phosphate synthase (EC 2.2.1.7), encoded by 12633_00572. Rhea http://identifiers.org/rhea/12605, http://identifiers.org/rhea/12606.
- 1-deoxy-D-xylulose 5-phosphate + H+ + Nicotinamide adenine dinucleotide phosphate - reduced → 2-C-methyl-D-erythritol 4-phosphate + Nicotinamide adenine dinucleotide phosphate in the chloroplast. 1-deoxy-D-xylulose-5-phosphate reductoisomerase (EC 1.1.1.267), encoded by 12633_01168. Rhea http://identifiers.org/rhea/13717, http://identifiers.org/rhea/13718.

Genes: PP_1614, 12633_01184, PP_1618, 12633_01168, 12633_00572

Subsystem: Biosynthesis of steroids